Empty model structure (CompBtBs/DenoisingFBA): Urea cycle/amino group metabolism
Organism: Homo sapiens
6 reactions and 8 genes.
The model file names no subsystems; reactions are grouped by the subsystem or pathway that their identifiers have in BiGG, VMH, KEGG or MetaCyc, so a group may be only a fragment of its pathway.

- CO2m + H2Om → Hm + HCO3m in the mitochondrium. mCA (EC 4.2.1.1), encoded by CA5B or CA5A.
- carbamoylphosphatem + ornithinem ⇌ citrullinem + Hm + Pim in the mitochondrium. OTC (EC 2.1.3.3), encoded by OTC.
- argininec + H2Oc → ornithinec + ureac in the cytosol. ARG1 (EC 3.5.3.1), encoded by ARG1.
- argininec + glycinec ⇌ guanidinoacetatec + ornithinec in the cytosol. AGAT (EC 2.1.4.1), encoded by GATM.
- SAMc + guanidinoacetatec ⇌ SAHc + creatinec + Hc in the cytosol. GAMT (EC 2.1.1.2), encoded by GAMT.
- ametamc + spermidinec → 5mtac + Hc + sperminec in the cytosol. SpermineSynthase (EC 2.5.1.16, 2.5.1.22), encoded by SMS or SRM.